Psychrobacter_sp_S18_bc14_testmultiplegenomes (TheMEMOLab/SalmonMicrobialGenomeAtlas_SMGA): Butanoate metabolism
Organism: an organism or community that the file does not name
7 reactions and 27 genes.

- (S)-3-hydroxybutanoyl-CoA(4-) ⇌ (R)-3-hydroxybutanoyl-CoA(4-) in the cytosol. (S)-3-Hydroxybutanoyl-coa[c] 3-epimerase, encoded by Psychrobacter_sp._S18_bc14__testmultiplegenomes.RAST.CDS.3391 or Psychrobacter_sp._S18_bc14__testmultiplegenomes.RAST.CDS.1959 or Psychrobacter_sp._S18_bc14__testmultiplegenomes.RAST.CDS.1960 or Psychrobacter_sp._S18_bc14__testmultiplegenomes.RAST.CDS.3390.
- Butanoyl-CoA + FAD ⇌ crotonoyl-CoA(4-) + FADH2 in the cytosol. acyl-CoA dehydrogenase (butanoyl-CoA) (EC 1.3.3.6, 1.3.8.1, 1.3.8.7), encoded by (Psychrobacter_sp._S18_bc14__testmultiplegenomes.RAST.CDS.248 or Psychrobacter_sp._S18_bc14__testmultiplegenomes.RAST.CDS.1815 or Psychrobacter_sp._S18_bc14__testmultiplegenomes.RAST.CDS.3402 or Psychrobacter_sp._S18_bc14__testmultiplegenomes.RAST.CDS.246 or Psychrobacter_sp._S18_bc14__testmultiplegenomes.RAST.CDS.775 or Psychrobacter_sp._S18_bc14__testmultiplegenomes.RAST.CDS.2575 or Psychrobacter_sp._S18_bc14__testmultiplegenomes.RAST.CDS.776 or Psychrobacter_sp._S18_bc14__testmultiplegenomes.RAST.CDS.1816 or Psychrobacter_sp._S18_bc14__testmultiplegenomes.RAST.CDS.247 or Psychrobacter_sp._S18_bc14__testmultiplegenomes.RAST.CDS.2375) or (Psychrobacter_sp._S18_bc14__testmultiplegenomes.RAST.CDS.465 or Psychrobacter_sp._S18_bc14__testmultiplegenomes.RAST.CDS.464).
- (R)-3-hydroxybutyrate + NAD+ ⇌ Acetoacetate + H+ + NADH in the cytosol. (R)-3-Hydroxybutanoate:NAD+ oxidoreductase (EC 1.1.1.30), encoded by Psychrobacter_sp._S18_bc14__testmultiplegenomes.RAST.CDS.1103.
- FAD + glutaryl-CoA(5-) + H+ → crotonoyl-CoA(4-) + CO2 + FADH2 in the cytosol. glutaryl-CoA dehydrogenase, encoded by (Psychrobacter_sp._S18_bc14__testmultiplegenomes.RAST.CDS.248 or Psychrobacter_sp._S18_bc14__testmultiplegenomes.RAST.CDS.1815 or Psychrobacter_sp._S18_bc14__testmultiplegenomes.RAST.CDS.3402 or Psychrobacter_sp._S18_bc14__testmultiplegenomes.RAST.CDS.246 or Psychrobacter_sp._S18_bc14__testmultiplegenomes.RAST.CDS.775 or Psychrobacter_sp._S18_bc14__testmultiplegenomes.RAST.CDS.2575 or Psychrobacter_sp._S18_bc14__testmultiplegenomes.RAST.CDS.1816 or Psychrobacter_sp._S18_bc14__testmultiplegenomes.RAST.CDS.776 or Psychrobacter_sp._S18_bc14__testmultiplegenomes.RAST.CDS.2375 or Psychrobacter_sp._S18_bc14__testmultiplegenomes.RAST.CDS.247) or Psychrobacter_sp._S18_bc14__testmultiplegenomes.RAST.CDS.124.
- Hydroxymethylglutaryl-CoA → Acetoacetate + Acetyl-CoA in the cytosol. Hydroxymethylglutaryl-CoA lyase (EC 4.1.3.4), encoded by Psychrobacter_sp._S18_bc14__testmultiplegenomes.RAST.CDS.2868.
- H2O + NAD+ + Succinic semialdehyde ⇌ 2 H+ + NADH + Succinate in the cytosol. succinate-semialdehyde dehydrogenase (NAD), reversible, encoded by Psychrobacter_sp._S18_bc14__testmultiplegenomes.RAST.CDS.1452 or Psychrobacter_sp._S18_bc14__testmultiplegenomes.RAST.CDS.1451 or Psychrobacter_sp._S18_bc14__testmultiplegenomes.RAST.CDS.134 or Psychrobacter_sp._S18_bc14__testmultiplegenomes.RAST.CDS.135.
- H2O + NADP+ + Succinic semialdehyde ⇌ 2 H+ + NADPH + Succinate in the cytosol. succinate-semialdehyde dehydrogenase (NADP), reversible, encoded by Psychrobacter_sp._S18_bc14__testmultiplegenomes.RAST.CDS.127 or Psychrobacter_sp._S18_bc14__testmultiplegenomes.RAST.CDS.130 or Psychrobacter_sp._S18_bc14__testmultiplegenomes.RAST.CDS.129 or Psychrobacter_sp._S18_bc14__testmultiplegenomes.RAST.CDS.128.

Genes: Psychrobacter_sp._S18_bc14__testmultiplegenomes.RAST.CDS.3391, Psychrobacter_sp._S18_bc14__testmultiplegenomes.RAST.CDS.1959, Psychrobacter_sp._S18_bc14__testmultiplegenomes.RAST.CDS.1960, Psychrobacter_sp._S18_bc14__testmultiplegenomes.RAST.CDS.3390, Psychrobacter_sp._S18_bc14__testmultiplegenomes.RAST.CDS.248, Psychrobacter_sp._S18_bc14__testmultiplegenomes.RAST.CDS.1815, Psychrobacter_sp._S18_bc14__testmultiplegenomes.RAST.CDS.3402, Psychrobacter_sp._S18_bc14__testmultiplegenomes.RAST.CDS.246, Psychrobacter_sp._S18_bc14__testmultiplegenomes.RAST.CDS.775, Psychrobacter_sp._S18_bc14__testmultiplegenomes.RAST.CDS.2575, Psychrobacter_sp._S18_bc14__testmultiplegenomes.RAST.CDS.776, Psychrobacter_sp._S18_bc14__testmultiplegenomes.RAST.CDS.1816, Psychrobacter_sp._S18_bc14__testmultiplegenomes.RAST.CDS.247, Psychrobacter_sp._S18_bc14__testmultiplegenomes.RAST.CDS.2375, Psychrobacter_sp._S18_bc14__testmultiplegenomes.RAST.CDS.465, Psychrobacter_sp._S18_bc14__testmultiplegenomes.RAST.CDS.464, Psychrobacter_sp._S18_bc14__testmultiplegenomes.RAST.CDS.1103, Psychrobacter_sp._S18_bc14__testmultiplegenomes.RAST.CDS.124, Psychrobacter_sp._S18_bc14__testmultiplegenomes.RAST.CDS.2868, Psychrobacter_sp._S18_bc14__testmultiplegenomes.RAST.CDS.1452, Psychrobacter_sp._S18_bc14__testmultiplegenomes.RAST.CDS.1451, Psychrobacter_sp._S18_bc14__testmultiplegenomes.RAST.CDS.134, Psychrobacter_sp._S18_bc14__testmultiplegenomes.RAST.CDS.135, Psychrobacter_sp._S18_bc14__testmultiplegenomes.RAST.CDS.127, Psychrobacter_sp._S18_bc14__testmultiplegenomes.RAST.CDS.130, Psychrobacter_sp._S18_bc14__testmultiplegenomes.RAST.CDS.129, Psychrobacter_sp._S18_bc14__testmultiplegenomes.RAST.CDS.128